Purine metabolism in Staphylococcus aureus subsp. aureus LGA251
Subsystem of Path2Models BMID000000142693, a genome-scale metabolic model of Staphylococcus aureus subsp. aureus LGA251. It holds 73 reactions and 56 genes.
The model assigns no subsystems; reactions are grouped by the KEGG pathway of their KEGG reaction, so a group may be only a fragment of its pathway. Arrows are two-way because the pipeline did not curate directions.

1. ATP:pyruvate 2-O-phosphotransferase (MNXR4545_i), EC 2.7.1.40
   pyruvate + ATP <-> H(+) + ADP + phosphoenolpyruvate  (intracellular)
   Genes: SARLGA251_15890 or SARLGA251_13810
   KEGG R00200

2. GTP:pyruvate 2-O-phosphotransferase (MNXR59149_i), EC 2.7.1.40
   H(+) + pyruvate + GTP <-> H(+) + GDP(2-) + phosphoenolpyruvate  (intracellular)
   Genes: SARLGA251_15890 or SARLGA251_13810
   KEGG R00430

3. 2'-Deoxyguanosine 5'-diphosphate:oxidized-thioredoxin 2'-oxidoreductase (MNXR55888_i), EC 1.17.4.1
   thioredoxin + GDP(2-) <-> thioredoxin disulfide + H2O + dGDP  (intracellular)
   Genes: SARLGA251_06640 or SARLGA251_06650
   KEGG R02019

4. ATP:dGMP phosphotransferase (MNXR55214_i), EC 2.7.4.12, 2.7.4.8
   dGDP + ADP <-> ATP + dGMP(2-)  (intracellular)
   Genes: SARLGA251_11200
   KEGG R02090

5. ATP:deoxyguanosine 5'-phosphotransferase (MNXR1527_i), EC 2.7.1.113, 2.7.1.74
   H(+) + dGMP(2-) + ADP <-> ATP + 2'-deoxyguanosine  (intracellular)
   Genes: SARLGA251_04930 or SARLGA251_04920
   KEGG R01967

6. Deoxyguanosine:orthophosphate ribosyltransferase (MNXR4525_i), EC 2.4.2.1, 2.4.2.4
   guanine + 2-deoxy-alpha-D-ribose 1-phosphate(2-) <-> 2'-deoxyguanosine + phosphate  (intracellular)
   Genes: SARLGA251_01100 or SARLGA251_19390
   KEGG R01969

7. 2'-Deoxyguanosine 5'-monophosphate phosphohydrolase (MNXR3881_i), EC 3.1.3.2, 3.1.3.31, 3.1.3.5, 3.1.3.6, 3.6.1.11
   H2O + dGMP(2-) <-> 2'-deoxyguanosine + phosphate  (intracellular)
   Genes: SARLGA251_04920
   KEGG R01968

8. 2'-Deoxyguanosine 5'-triphosphate diphosphohydrolase (MNXR3894_i), EC 3.5.4.25, 3.6.1.-, 3.6.1.19, 3.6.1.23, 3.6.1.55, 3.6.1.56
   H2O + dGTP(3-) <-> H(+) + diphosphate(3-) + dGMP(2-)  (intracellular)
   Genes: SARLGA251_10630
   KEGG R01855

9. 5-phosphoribosylamine:diphosphate phospho-alpha-D-ribosyltransferase (glutamate-amidating) (MNXR55597_i), EC 2.4.2.14
   H2O + L-glutamine zwitterion + 5-phosphoribosyl diphosphate <-> diphosphate(3-) + 5-phosphonato-D-ribosylaminium(1-) + L-glutamate  (intracellular)
   Genes: SARLGA251_09840
   KEGG R01072

10. Xanthosine-5'-phosphate:L-glutamine amido-ligase (AMP-forming) (MNXR32727_i), EC 6.3.4.1, 6.3.5.2
   H2O + 5'-xanthylate(2-) + ATP + L-glutamine zwitterion <-> 2 H(+) + diphosphate(3-) + GMP(3-) + AMP + L-glutamate  (intracellular)
   Genes: SARLGA251_03510
   KEGG R01231

11. 5'-Phosphoribosylformylglycinamide:L-glutamine amido-ligase (ADP-forming) (MNXR55855_i), EC 6.3.5.3
   H2O + ATP + L-glutamine zwitterion + N(2)-formyl-N(1)-(5-phospho-D-ribosyl)glycinamide(2-) <-> H(+) + 2-(Formamido)-N1-(5-prime-phosphoribosyl)acetamidine + ADP + L-glutamate + phosphate  (intracellular)
   Genes: SARLGA251_09820 or SARLGA251_09830
   KEGG R04463

12. 2-(Formamido)-N1-(5-phosphoribosyl)acetamidine cyclo-ligase (ADP-forming) (MNXR55853_i), EC 6.3.3.1
   H(+) + ATP + 2-(Formamido)-N1-(5-prime-phosphoribosyl)acetamidine <-> H(+) + 5-amino-1-(5-phosphonato-D-ribosyl)imidazol-3-ium + ADP + phosphate  (intracellular)
   Genes: SARLGA251_09850
   KEGG R04208

13. 5-amino-1-(5-phospho-D-ribosyl)imidazole:carbon-dioxide ligase (ADP-forming) (MNXR590_i), EC 6.3.4.18
   2 H(+) + 5-carboxylatoamino-1-(5-O-phosphonato-D-ribosyl)imidazole(3-) + ADP + phosphate <-> ATP + 5-amino-1-(5-phosphonato-D-ribosyl)imidazol-3-ium + bicarbonate  (intracellular)
   Genes: SARLGA251_09790
   KEGG R07404

14. inosine-5'-phosphate:NADP+ oxidoreductase (aminating) (MNXR2787_i), EC 1.6.6.8, 1.7.1.7
   2 H(+) + GMP(3-) + NADPH <-> IMP(2-) + NH4(+) + NADP(+)  (intracellular)
   Genes: SARLGA251_12460
   KEGG R01134

15. IMP:L-aspartate ligase (GDP-forming) (MNXR54990_i), EC 6.3.4.4
   H(+) + IMP(2-) + L-aspartate(1-) + GTP <-> 2 H(+) + GDP(2-) + N(6)-(1,2-dicarboxylatoethyl)-AMP(4-) + phosphate  (intracellular)
   Genes: SARLGA251_00170
   KEGG R01135

16. N6-(1,2-dicarboxyethyl)AMP AMP-lyase (fumarate-forming) (MNXR514_i), EC 4.3.2.2
   AMP + fumarate(2-) <-> N(6)-(1,2-dicarboxylatoethyl)-AMP(4-)  (intracellular)
   Genes: SARLGA251_17930
   KEGG R01083

17. ATP:GMP phosphotransferase (MNXR55568_i), EC 2.7.4.8
   H(+) + GMP(3-) + ATP <-> GDP(2-) + ADP  (intracellular)
   Genes: SARLGA251_11200
   KEGG R00332

18. polyribonucleotide:phosphate guanylyltransferase (MNXR59154_i), EC 2.7.7.8
   A 3'-phosphopolynucleotide + phosphate <-> GDP(2-) + A 3'-phosphopolynucleotide  (intracellular)
   Genes: SARLGA251_11850
   KEGG R00439

19. polyribonucleotide:phosphate adenylyltransferase (MNXR59152_i), EC 2.7.7.8
   A 3'-phosphopolynucleotide + phosphate <-> A 3'-phosphopolynucleotide + ADP  (intracellular)
   Genes: SARLGA251_11850
   KEGG R00437

20. ATP:polynucleotide adenylyltransferase (MNXR59150_i), EC 2.7.7.19, 2.7.7.48, 2.7.7.6
   ATP + A 3'-phosphopolynucleotide <-> diphosphate(3-) + A 3'-phosphopolynucleotide  (intracellular)
   Genes: SARLGA251_04780 or SARLGA251_04790 or SARLGA251_11210 or SARLGA251_19290 or SARLGA251_20100
   KEGG R00435

21. GTP:RNA guanylyltransferase (DNA-directed) (MNXR59156_i), EC 2.7.7.48, 2.7.7.6
   A 3'-phosphopolynucleotide + GTP <-> diphosphate(3-) + A 3'-phosphopolynucleotide  (intracellular)
   Genes: SARLGA251_04780 or SARLGA251_04790 or SARLGA251_11210 or SARLGA251_19290 or SARLGA251_20100
   KEGG R00441

22. Deoxyadenosine 5'-triphosphate:DNA deoxynucleotidyltransferase (DNA-directed) (MNXR14582_i), EC 2.7.7.7
   diphosphate(3-) + DNA <-> dATP + DNA  (intracellular)
   Genes: SARLGA251_00020 or SARLGA251_04110 or SARLGA251_04180 or SARLGA251_11750 or SARLGA251_14920 or SARLGA251_15820 or SARLGA251_15940 or SARLGA251_17760
   KEGG R00375

23. 2'-Deoxyadenosine 5'-triphosphate:oxydized-thioredoxin 2'-oxidoreductase (MNXR4645_i), EC 1.17.4.2
   thioredoxin + ATP <-> thioredoxin disulfide + H2O + dATP  (intracellular)
   Genes: SARLGA251_23890
   KEGG R02014

24. ATP:dADP phosphotransferase (MNXR55765_i), EC 2.7.4.6
   ATP + dADP <-> dATP + ADP  (intracellular)
   Genes: SARLGA251_13810 or SARLGA251_15890
   KEGG R01137

25. dATP:pyruvate 2-O-phosphotransferase (MNXR59224_i), EC 2.7.1.40
   pyruvate + dATP <-> H(+) + dADP + phosphoenolpyruvate  (intracellular)
   Genes: SARLGA251_15890 or SARLGA251_13810
   KEGG R01138

26. 2'-Deoxyadenosine 5'-diphosphate:oxidized-thioredoxin 2'-oxidoreductase (MNXR55886_i), EC 1.17.4.1
   thioredoxin + ADP <-> thioredoxin disulfide + H2O + dADP  (intracellular)
   Genes: SARLGA251_06640 or SARLGA251_06650
   KEGG R02017

27. ATP:dAMP phosphotransferase (MNXR55198_i), EC 2.7.4.11, 2.7.4.3
   dADP + ADP <-> ATP + dAMP  (intracellular)
   Genes: SARLGA251_20150
   KEGG R01547

28. ATP:deoxyadenosine 5'-phosphotransferase (MNXR1405_i), EC 2.7.1.74, 2.7.1.76
   H(+) + dAMP + ADP <-> ATP + 2'-deoxyadenosine  (intracellular)
   Genes: SARLGA251_04920
   KEGG R02089

29. Deoxyadenosine:orthophosphate ribosyltransferase (MNXR4523_i), EC 2.4.2.1, 2.4.2.4
   adenine + 2-deoxy-alpha-D-ribose 1-phosphate(2-) <-> 2'-deoxyadenosine + phosphate  (intracellular)
   Genes: SARLGA251_01100 or SARLGA251_19390
   KEGG R02557

30. 2'-Deoxyadenosine 5'-monophosphate phosphohydrolase (MNXR3879_i), EC 3.1.3.5
   H2O + dAMP <-> 2'-deoxyadenosine + phosphate  (intracellular)
   Genes: SARLGA251_04920
   KEGG R02088

31. 2'-Deoxyguanosine 5'-triphosphate:oxydized-thioredoxin 2'-oxidoreductase (MNXR4647_i), EC 1.17.4.2
   thioredoxin + GTP <-> thioredoxin disulfide + H2O + dGTP(3-)  (intracellular)
   Genes: SARLGA251_23890
   KEGG R02020

32. ATP:dGDP phosphotransferase (MNXR55762_i), EC 2.7.4.6
   H(+) + ATP + dGDP <-> dGTP(3-) + ADP  (intracellular)
   Genes: SARLGA251_13810 or SARLGA251_15890
   KEGG R01857

33. Deoxyguanosine 5'-triphosphate:DNA deoxynucleotidyltransferase (DNA-directed) (MNXR14583_i), EC 2.7.7.7
   diphosphate(3-) + DNA <-> dGTP(3-) + DNA  (intracellular)
   Genes: SARLGA251_00020 or SARLGA251_04110 or SARLGA251_04180 or SARLGA251_11750 or SARLGA251_14920 or SARLGA251_15820 or SARLGA251_15940 or SARLGA251_17760
   KEGG R00376

34. dGTP:pyruvate 2-O-phosphotransferase (MNXR59293_i), EC 2.7.1.40
   pyruvate + dGTP(3-) <-> H(+) + dGDP + phosphoenolpyruvate  (intracellular)
   Genes: SARLGA251_15890 or SARLGA251_13810
   KEGG R01858

35. AMP:diphosphate phospho-D-ribosyltransferase (MNXR54984_i), EC 2.4.2.7, 2.4.2.8
   adenine + 5-phosphoribosyl diphosphate <-> diphosphate(3-) + AMP  (intracellular)
   Genes: SARLGA251_15370
   KEGG R00190

36. Xanthosine-5'-phosphate:ammonia ligase (AMP-forming) (MNXR2788_i), EC 6.3.4.1, 6.3.5.2
   2 H(+) + diphosphate(3-) + GMP(3-) + AMP <-> NH4(+) + 5'-xanthylate(2-) + ATP  (intracellular)
   Genes: SARLGA251_03510
   KEGG R01230

37. Urea amidohydrolase (MNXR5297_i), EC 3.5.1.5
   2 H(+) + urea + H2O <-> CO(2) + 2 NH4(+)  (intracellular)
   Genes: SARLGA251_20710 or SARLGA251_20720 or SARLGA251_20730
   KEGG R00131

38. ATP:carbamate phosphotransferase (MNXR1064_i), EC 2.7.2.2
   2 H(+) + carbamoyl phosphate(2-) + ADP <-> CO(2) + NH4(+) + ATP  (intracellular)
   Genes: SARLGA251_10790 or SARLGA251_24040
   KEGG R00150

39. IMP:NAD+ oxidoreductase (MNXR3100_i), EC 1.1.1.205
   H(+) + NADH(2-) + 5'-xanthylate(2-) <-> IMP(2-) + H2O + NAD(+)  (intracellular)
   Genes: SARLGA251_03500
   KEGG R01130

40. IMP:diphosphate phospho-D-ribosyltransferase (MNXR55640_i), EC 2.4.2.8
   hypoxanthine + 5-phosphoribosyl diphosphate <-> diphosphate(3-) + IMP(2-)  (intracellular)
   Genes: SARLGA251_04440
   KEGG R01132

41. Inosine 5'-triphosphate pyrophosphohydrolase (MNXR3904_i), EC 3.6.1.-, 3.6.1.19, 3.6.1.8
   H2O + ITP(3-) <-> H(+) + diphosphate(3-) + IMP(2-)  (intracellular)
   Genes: SARLGA251_10630
   KEGG R00720

42. IMP 1,2-hydrolase (decyclizing) (MNXR3099_i), EC 2.1.2.3, 3.5.4.10
   IMP(2-) + H2O <-> 5-formamido-1-(5-phospho-D-ribosyl)imidazole-4-carboxamide(2-)  (intracellular)
   Genes: SARLGA251_09870
   KEGG R01127

43. 10-Formyltetrahydrofolate:5'-phosphoribosyl-5-amino-4-imidazolecarboxamide formyltransferase (MNXR588_i), EC 2.1.2.3
   10-formyltetrahydrofolate(2-) + 5-amino-1-(5-phospho-D-ribosyl)imidazole-4-carboxamide(2-) <-> 5-formamido-1-(5-phospho-D-ribosyl)imidazole-4-carboxamide(2-) + (6S)-5,6,7,8-tetrahydrofolate  (intracellular)
   Genes: SARLGA251_09870 or SARLGA251_09860 or SARLGA251_16220
   KEGG R04560

44. 5-formaminoimidazole-4-carboxamide-1-beta-D-ribofuranosyl 5'-monophosphate synthetase (MNXR589_i), EC 6.3.4.-
   ATP + 5-amino-1-(5-phospho-D-ribosyl)imidazole-4-carboxamide(2-) + formate <-> 5-formamido-1-(5-phospho-D-ribosyl)imidazole-4-carboxamide(2-) + ADP + phosphate  (intracellular)
   Genes: SARLGA251_09870
   KEGG R06975

45. 10-Formyltetrahydrofolate:5'-phosphoribosylglycinamide formyltransferase (MNXR2551_i), EC 2.1.2.2
   H(+) + N(2)-formyl-N(1)-(5-phospho-D-ribosyl)glycinamide(2-) + (6S)-5,6,7,8-tetrahydrofolate <-> 10-formyltetrahydrofolate(2-) + N(1)-(5-phospho-D-ribosyl)glycinamide(1-)  (intracellular)
   Genes: SARLGA251_09860 or SARLGA251_09870 or SARLGA251_16220
   KEGG R04325

46. 5-Phospho-D-ribosylamine:glycine ligase (ADP-forming) (MNXR4421_i), EC 6.3.4.13
   H(+) + N(1)-(5-phospho-D-ribosyl)glycinamide(1-) + ADP + phosphate <-> glycine + ATP + 5-phosphonato-D-ribosylaminium(1-)  (intracellular)
   Genes: SARLGA251_09880
   KEGG R04144

47. 5'-Inosinate phosphoribohydrolase (MNXR56494_i), EC 3.2.2.12
   hypoxanthine + D-ribose 5-phosphate <-> IMP(2-) + H2O  (intracellular)
   Genes: SARLGA251_04440
   KEGG R01128

48. XMP:pyrophosphate phosphoribosyltransferase (MNXR56050_i), EC 2.4.2.22, 2.4.2.8
   9H-xanthine + 5-phosphoribosyl diphosphate <-> diphosphate(3-) + 5'-xanthylate(2-)  (intracellular)
   Genes: SARLGA251_04440 or SARLGA251_03480
   KEGG R02142

49. GMP:diphosphate 5-phospho-alpha-D-ribosyltransferase (MNXR55611_i), EC 2.4.2.22, 2.4.2.7, 2.4.2.8
   guanine + 5-phosphoribosyl diphosphate <-> diphosphate(3-) + GMP(3-)  (intracellular)
   Genes: SARLGA251_04440 or SARLGA251_03480 or SARLGA251_15370
   KEGG R01229

50. GTP diphosphohydrolase (diphosphate-forming) (MNXR3897_i), EC 3.5.4.25, 3.6.1.19, 3.6.1.55, 3.6.1.8, 3.6.1.9
   H2O + GTP <-> H(+) + diphosphate(3-) + GMP(3-)  (intracellular)
   Genes: SARLGA251_10630
   KEGG R00426

51. XTP pyrophosphohydrolase (MNXR3896_i), EC 3.6.1.-, 3.6.1.19
   H(+) + diphosphate(3-) + 5'-xanthylate(2-) <-> XTP(3-) + H2O  (intracellular)
   Genes: SARLGA251_10630
   KEGG R02720

52. 2'-Deoxyinosine-5'-triphosphate pyrophosphohydrolase (MNXR55792_i), EC 3.6.1.-, 3.6.1.19
   dITP + H2O <-> H(+) + diphosphate(3-) + dIMP  (intracellular)
   Genes: SARLGA251_10630
   KEGG R03531

53. 1-(5'-Phosphoribosyl)-5-amino-4-imidazolecarboxamide:pyrophosphate phosphoribosyltransferase (MNXR54985_i), EC 2.4.2.7
   5-phosphoribosyl diphosphate + 5-amino-4-imidazolecarboxyamide <-> diphosphate(3-) + 5-amino-1-(5-phospho-D-ribosyl)imidazole-4-carboxamide(2-)  (intracellular)
   Genes: SARLGA251_15370
   KEGG R04378

54. 1-(5'-Phosphoribosyl)-5-amino-4-(N-succinocarboxamide)-imidazole AMP-lyase (MNXR515_i), EC 4.3.2.2
   (2S)-2-[5-amino-1-(5-O-phosphonato-beta-D-ribosyl)imidazole-4-carboxamido]succinate <-> 5-amino-1-(5-phospho-D-ribosyl)imidazole-4-carboxamide(2-) + fumarate(2-)  (intracellular)
   Genes: SARLGA251_17930
   KEGG R04559

55. ATP:GDP phosphotransferase (MNXR55757_i), EC 2.7.4.6, 2.7.4.8
   H(+) + GTP + ADP <-> ATP + GDP(2-)  (intracellular)
   Genes: SARLGA251_13810 or SARLGA251_15890
   KEGG R00330

56. ATP:D-ribose-5-phosphate diphosphotransferase (MNXR55861_i), EC 2.7.6.1
   H(+) + AMP + 5-phosphoribosyl diphosphate <-> ATP + D-ribose 5-phosphate  (intracellular)
   Genes: SARLGA251_04340
   KEGG R01049

57. D-Ribose 1,5-phosphomutase (MNXR55844_i), EC 5.4.2.2, 5.4.2.7
   alpha-D-ribose 1-phosphate(2-) <-> D-ribose 5-phosphate  (intracellular)
   Genes: SARLGA251_01130 or SARLGA251_22720
   KEGG R01057

58. ADP-ribose ribophosphohydrolase (MNXR54983_i), EC 3.6.1.-, 3.6.1.13, 3.6.1.21, 3.6.1.53
   H2O + ADP-D-ribose <-> 2 H(+) + AMP + D-ribose 5-phosphate  (intracellular)
   Genes: SARLGA251_14070
   KEGG R01054

59. 1-(5-Phosphoribosyl)-5-amino-4-carboxyimidazole:L-aspartate ligase (ADP-forming) (MNXR4425_i), EC 6.3.2.6
   H(+) + (2S)-2-[5-amino-1-(5-O-phosphonato-beta-D-ribosyl)imidazole-4-carboxamido]succinate + ADP + phosphate <-> ATP + L-aspartate(1-) + 5-amino-1-(5-phosphonato-D-ribosyl)imidazole-4-carboxylate  (intracellular)
   Genes: SARLGA251_09800
   KEGG R04591

60. 5-carboxyamino-1-(5-phospho-D-ribosyl)imidazole carboxymutase (MNXR591_i), EC 5.4.99.18
   5-amino-1-(5-phosphonato-D-ribosyl)imidazole-4-carboxylate <-> 5-carboxylatoamino-1-(5-O-phosphonato-D-ribosyl)imidazole(3-)  (intracellular)
   Genes: SARLGA251_09780
   KEGG R07405

61. ATP:ADP phosphatransferase (MNXR883_i), EC 2.4.2.12, 2.7.4.6, 3.6.4.10
   ATP + ADP <-> ATP + ADP  (intracellular)
   Genes: SARLGA251_13810 or SARLGA251_15890
   KEGG R00124

62. ATP:AMP phosphotransferase (MNXR479_i), EC 2.7.4.3
   AMP + ATP <-> 2 ADP  (intracellular)
   Genes: SARLGA251_20150
   KEGG R00127

63. Deoxyinosine:orthophosphate ribosyltransferase (MNXR4527_i), EC 2.4.2.1, 2.4.2.4
   hypoxanthine + 2-deoxy-alpha-D-ribose 1-phosphate(2-) <-> phosphate + 2'-deoxyinosine  (intracellular)
   Genes: SARLGA251_01100 or SARLGA251_19390
   KEGG R02748

64. ATP:IDP phosphotransferase (MNXR55766_i), EC 2.7.4.6
   H(+) + ATP + IDP <-> ITP(3-) + ADP  (intracellular)
   Genes: SARLGA251_13810
   KEGG R00722

65. ATP:GTP 3'-diphosphotransferase (MNXR55610_i), EC 2.7.6.5
   H(+) + AMP + guanosine 3'-diphosphate 5'-triphosphate <-> ATP + GTP  (intracellular)
   Genes: SARLGA251_09210 or SARLGA251_15360
   KEGG R00429

66. ATP:dIDP phosphotransferase (MNXR55758_i), EC 2.7.4.6
   dIDP + ATP <-> dITP + ADP  (intracellular)
   Genes: SARLGA251_13810
   KEGG R03530

67. ATP:adenosine 5'-phosphotransferase (MNXR486_i), EC 2.7.1.20, 2.7.1.74
   H(+) + AMP + ADP <-> adenosine + ATP  (intracellular)
   Genes: SARLGA251_04920
   KEGG R00185

68. Adenosine:phosphate alpha-D-ribosyltransferase (MNXR4522_i), EC 2.4.2.1, 2.4.2.28
   adenosine + phosphate <-> adenine + alpha-D-ribose 1-phosphate(2-)  (intracellular)
   Genes: SARLGA251_01100 or SARLGA251_19390
   KEGG R01561

69. Adenosine ribohydrolase (MNXR56080_i), EC 3.2.2.1, 3.2.2.7, 3.2.2.8
   H2O + adenosine <-> adenine + beta-D-ribose  (intracellular)
   Genes: SARLGA251_01100 or SARLGA251_19390
   KEGG R01245

70. Xanthosine:orthophosphate ribosyltransferase (MNXR4528_i), EC 2.4.2.-, 2.4.2.1
   9H-xanthine + alpha-D-ribose 1-phosphate(2-) <-> xanthosine + phosphate  (intracellular)
   Genes: SARLGA251_01100 or SARLGA251_19390
   KEGG R02297

71. inosine:phosphate alpha-D-ribosyltransferase (MNXR4526_i), EC 2.4.2.1, 2.4.2.15, 2.4.2.44
   hypoxanthine + alpha-D-ribose 1-phosphate(2-) <-> inosine + phosphate  (intracellular)
   Genes: SARLGA251_01100 or SARLGA251_19390
   KEGG R01863

72. guanosine:phosphate alpha-D-ribosyltransferase (MNXR4524_i), EC 2.4.2.1, 2.4.2.15
   guanine + alpha-D-ribose 1-phosphate(2-) <-> guanosine + phosphate  (intracellular)
   Genes: SARLGA251_01100 or SARLGA251_19390
   KEGG R02147

73. Adenosine 5'-monophosphate phosphohydrolase (MNXR3880_i), EC 3.1.3.1, 3.1.3.2, 3.1.3.31, 3.1.3.5, 3.1.3.6, 3.6.1.11, 3.6.1.5, 3.6.1.9
   adenosine + phosphate <-> AMP + H2O  (intracellular)
   Genes: SARLGA251_04920
   KEGG R00183

Genes: SARLGA251_15890, SARLGA251_13810, SARLGA251_04340, SARLGA251_01130, SARLGA251_22720, SARLGA251_06640, SARLGA251_06650, SARLGA251_09840, SARLGA251_09880, SARLGA251_09860, SARLGA251_09870, SARLGA251_16220, SARLGA251_09850, SARLGA251_17930, SARLGA251_09800, SARLGA251_11850, SARLGA251_04780, SARLGA251_04790, SARLGA251_11210, SARLGA251_19290, SARLGA251_20100, SARLGA251_23890, SARLGA251_00020, SARLGA251_04110, SARLGA251_04180, SARLGA251_11750, SARLGA251_14920, SARLGA251_15820, SARLGA251_15940, SARLGA251_17760, SARLGA251_20150, SARLGA251_00170, SARLGA251_15370, SARLGA251_01100, SARLGA251_19390, SARLGA251_12460, SARLGA251_03500, SARLGA251_03510, SARLGA251_04440, SARLGA251_03480, SARLGA251_11200, SARLGA251_20710, SARLGA251_20720, SARLGA251_20730, SARLGA251_09210, SARLGA251_15360, SARLGA251_09820, SARLGA251_09830, SARLGA251_10630, SARLGA251_04930, SARLGA251_04920, SARLGA251_14070, SARLGA251_10790, SARLGA251_24040, SARLGA251_09790, SARLGA251_09780